E. coli iJR904 (bioasp/meneco-pp): Glycerophospholipid metabolism (part 1 of 2)
Organism: an organism or community that the file does not name
210 reactions.
The model file names no subsystems; reactions are grouped by the subsystem or pathway that their identifiers have in BiGG, VMH, KEGG or MetaCyc, so a group may be only a fragment of its pathway.

1. 1-tetradecanoyl-sn-glycerol 3-phosphate O-acyltransferase (n-C14:0) (AGPAT140), EC 2.3.1.51
   1-tetradecanoyl-sn-glycerol 3-phosphate + Myristoyl-ACP (n-C14:0ACP) => 1,2-ditetradecanoyl-sn-glycerol 3-phosphate + ACP  (cytosol)

2. CDP-diacylglycerol synthetase (n-C14:0) (DASYN140), EC 2.7.7.41
   CTP C9H12N3O14P3 + H+ + 1,2-ditetradecanoyl-sn-glycerol 3-phosphate => CDP-1,2-ditetradecanoylglycerol + Diphosphate  (cytosol)

3. CDP-Diacylglycerol pyrophostatase (n-C14:0) (CDAPPA140), EC 3.6.1.26
   CDP-1,2-ditetradecanoylglycerol + H2O => 1,2-ditetradecanoyl-sn-glycerol 3-phosphate + 2 H+ + CMP C9H12N3O8P  (cytosol)

4. Phosphatidate phosphatase (n-C14:0) (PAPA140)
   H2O + 1,2-ditetradecanoyl-sn-glycerol 3-phosphate => 1,2-Diacyl-sn-glycerol (ditetradecanoyl, n-C14:0) + Phosphate  (cytosol)

5. Diacylglycerol kinase (n-C14:0) (DAGK140)
   1,2-Diacyl-sn-glycerol (ditetradecanoyl, n-C14:0) + ATP C10H12N5O13P3 => 1,2-ditetradecanoyl-sn-glycerol 3-phosphate + ADP C10H12N5O10P2 + H+  (cytosol)

6. Phosphatidylglycerol synthase (n-C14:0) (PGSA140)
   CDP-1,2-ditetradecanoylglycerol + Glycerol 3-phosphate => H+ + Phosphatidylglycerophosphate (ditetradecanoyl, n-C14:0) + CMP C9H12N3O8P  (cytosol)

7. Phosphatidylglycerol phosphate phosphatase (n-C14:0) (PGPP140)
   H2O + Phosphatidylglycerophosphate (ditetradecanoyl, n-C14:0) => Phosphate + Phosphatidylglycerol (ditetradecanoyl, n-C14:0)  (cytosol)

8. Lysophospholipase L2 (acyltransferase, 2-acyl-glycerophosphoethanolamine, n-C14:0) (LPLIPAL2ATE140)
   2-Acyl-sn-glycero-3-phosphoethanolamine (n-C14:0) + Phosphatidylglycerol (ditetradecanoyl, n-C14:0) => Sn-Glycero-3-phosphoethanolamine + Acyl phosphatidylglycerol (n-C14:0)  (cytosol)

9. Glycerophosphodiester phosphodiesterase (Glycerophosphoethanolamine) (GPDDA2), EC 3.1.4.2, 3.1.4.46
   Sn-Glycero-3-phosphoethanolamine + H2O => H+ + Glycerol 3-phosphate + Ethanolamine  (cytosol)

10. Glycerol-3-phosphate acyltransferase (C12:0) (G3PAT120), EC 2.3.1.15
   Dodecanoyl-ACP (n-C12:0ACP) + Glycerol 3-phosphate => ACP + 1-dodecanoyl-sn-glycerol 3-phosphate  (cytosol)

11. Glycerol-3-phosphate acyltransferase (C14:1) (G3PAT141), EC 2.3.1.15
   Glycerol 3-phosphate + Cis-tetradec-7-enoyl-[acyl-carrier protein] (n-C14:1) => ACP + 1-tetradec-7-enoyl-sn-glycerol 3-phosphate  (cytosol)

12. 1-tetradec-7-enoyl-sn-glycerol 3-phosphate O-acyltransferase (n-C14:1) (AGPAT141), EC 2.3.1.51
   1-tetradec-7-enoyl-sn-glycerol 3-phosphate + Cis-tetradec-7-enoyl-[acyl-carrier protein] (n-C14:1) => 1,2-ditetradec-7-enoyl-sn-glycerol 3-phosphate + ACP  (cytosol)

13. CDP-diacylglycerol synthetase (n-C14:1) (DASYN141), EC 2.7.7.41
   CTP C9H12N3O14P3 + H+ + 1,2-ditetradec-7-enoyl-sn-glycerol 3-phosphate => CDP-1,2-ditetradec-7-enoylglycerol + Diphosphate  (cytosol)

14. CDP-Diacylglycerol pyrophostatase (n-C14:1) (CDAPPA141), EC 3.6.1.26
   CDP-1,2-ditetradec-7-enoylglycerol + H2O => 2 H+ + 1,2-ditetradec-7-enoyl-sn-glycerol 3-phosphate + CMP C9H12N3O8P  (cytosol)

15. Phosphatidate phosphatase (n-C14:1) (PAPA141)
   H2O + 1,2-ditetradec-7-enoyl-sn-glycerol 3-phosphate => 1,2-Diacyl-sn-glycerol (ditetradec-7-enoyl, n-C14:1) + Phosphate  (cytosol)

16. Diacylglycerol kinase (n-C14:1) (DAGK141)
   1,2-Diacyl-sn-glycerol (ditetradec-7-enoyl, n-C14:1) + ATP C10H12N5O13P3 => ADP C10H12N5O10P2 + H+ + 1,2-ditetradec-7-enoyl-sn-glycerol 3-phosphate  (cytosol)

17. Phosphatidylglycerol synthase (n-C14:1) (PGSA141)
   CDP-1,2-ditetradec-7-enoylglycerol + Glycerol 3-phosphate => Phosphatidylglycerophosphate (ditetradec-7-enoyl, n-C14:1) + H+ + CMP C9H12N3O8P  (cytosol)

18. Phosphatidylglycerol phosphate phosphatase (n-C14:1) (PGPP141)
   H2O + Phosphatidylglycerophosphate (ditetradec-7-enoyl, n-C14:1) => Phosphate + Phosphatidylglycerol (ditetradec-7-enoyl, n-C14:1)  (cytosol)

19. Lysophospholipase L2 (acyltransferase, 2-acyl-glycerophosphoethanolamine, n-C14:1) (LPLIPAL2ATE141)
   2-Acyl-sn-glycero-3-phosphoethanolamine (n-C14:1) + Phosphatidylglycerol (ditetradec-7-enoyl, n-C14:1) => Sn-Glycero-3-phosphoethanolamine + Acyl phosphatidylglycerol (n-C14:1)  (cytosol)

20. Lysophospholipase L2 (acyltransferase, 2-acyl-glycerophosphoglycerol, n-C14:1) (LPLIPAL2ATG141)
   2-Acyl-sn-glycero-3-phosphoglycerol (n-C14:1) + Phosphatidylglycerol (ditetradec-7-enoyl, n-C14:1) => Glycerophosphoglycerol + Acyl phosphatidylglycerol (n-C14:1)  (cytosol)

21. Glycerophosphodiester phosphodiesterase (Glycerophosphoglycerol) (GPDDA4), EC 3.1.4.46
   Glycerophosphoglycerol + H2O => H+ + Glycerol 3-phosphate + Glycerol  (cytosol)

22. Glycerol-3-phosphate acyltransferase (C16:0) (G3PAT160), EC 2.3.1.15
   Glycerol 3-phosphate + Palmitoyl-ACP (n-C16:0ACP) => ACP + 1-hexadecanoyl-sn-glycerol 3-phosphate  (cytosol)

23. 1-hexadecanoyl-sn-glycerol 3-phosphate O-acyltransferase (n-C16:0) (AGPAT160), EC 2.3.1.51
   1-hexadecanoyl-sn-glycerol 3-phosphate + Palmitoyl-ACP (n-C16:0ACP) => ACP + 1,2-dihexadecanoyl-sn-glycerol 3-phosphate  (cytosol)

24. CDP-diacylglycerol synthetase (n-C16:0) (DASYN160), EC 2.7.7.41
   CTP C9H12N3O14P3 + H+ + 1,2-dihexadecanoyl-sn-glycerol 3-phosphate => CDP-1,2-dihexadecanoylglycerol + Diphosphate  (cytosol)

25. CDP-Diacylglycerol pyrophostatase (n-C16:0) (CDAPPA160), EC 3.6.1.26
   CDP-1,2-dihexadecanoylglycerol + H2O => 2 H+ + CMP C9H12N3O8P + 1,2-dihexadecanoyl-sn-glycerol 3-phosphate  (cytosol)

26. Phosphatidylglycerol synthase (n-C16:0) (PGSA160), EC 2.7.8.5
   CDP-1,2-dihexadecanoylglycerol + Glycerol 3-phosphate => H+ + Phosphatidylglycerophosphate (dihexadecanoyl, n-C16:0) + CMP C9H12N3O8P  (cytosol)

27. Phosphatidylglycerol phosphate phosphatase (n-C16:0) (PGPP160), EC 3.1.3.27
   H2O + Phosphatidylglycerophosphate (dihexadecanoyl, n-C16:0) => Phosphatidylglycerol (dihexadecanoyl, n-C16:0) + Phosphate  (cytosol)

28. Lysophospholipase L2 (acyltransferase, 2-acyl-glycerophosphoethanolamine, n-C16:0) (LPLIPAL2ATE160)
   2-Acyl-sn-glycero-3-phosphoethanolamine (n-C16:0) + Phosphatidylglycerol (dihexadecanoyl, n-C16:0) => Sn-Glycero-3-phosphoethanolamine + Acyl phosphatidylglycerol (n-C16:0)  (cytosol)

29. Lysophospholipase L2 (acyltransferase, 2-acyl-glycerophosphoglycerol, n-C16:0) (LPLIPAL2ATG160)
   2-Acyl-sn-glycero-3-phosphoglycerol (n-C16:0) + Phosphatidylglycerol (dihexadecanoyl, n-C16:0) => Glycerophosphoglycerol + Acyl phosphatidylglycerol (n-C16:0)  (cytosol)

30. Phosphatidylserine syntase (n-C16:0) (PSSA160), EC 2.7.8.8
   CDP-1,2-dihexadecanoylglycerol + ser-L => Phosphatidylserine (dihexadecanoyl, n-C16:0) + H+ + CMP C9H12N3O8P  (cytosol)

31. Phosphatidylserine decarboxylase (n-C16:0) (PSD160), EC 4.1.1.65
   H+ + Phosphatidylserine (dihexadecanoyl, n-C16:0) => CO2 + Phosphatidylethanolamine (dihexadecanoyl, n-C16:0)  (cytosol)

32. Glycerol-3-phosphate acyltransferase (C16:1) (G3PAT161), EC 2.3.1.15
   Glycerol 3-phosphate + Cis-hexadec-9-enoyl-[acyl-carrier protein] (n-C16:1) => 1-hexadec-9-enoyl-sn-glycerol 3-phosphate + ACP  (cytosol)

33. Glycerol-3-phosphate acyltransferase (C18:0) (G3PAT180), EC 2.3.1.15
   Glycerol 3-phosphate + Octadecanoyl-ACP (n-C18:0ACP) => 1-octadecanoyl-sn-glycerol 3-phosphate + ACP  (cytosol)

34. 1-octadecanoyl-sn-glycerol 3-phosphate O-acyltransferase (n-C18:0) (AGPAT180), EC 2.3.1.51
   1-octadecanoyl-sn-glycerol 3-phosphate + Octadecanoyl-ACP (n-C18:0ACP) => ACP + 1,2-dioctadecanoyl-sn-glycerol 3-phosphate  (cytosol)

35. CDP-diacylglycerol synthetase (n-C18:0) (DASYN180), EC 2.7.7.41
   CTP C9H12N3O14P3 + H+ + 1,2-dioctadecanoyl-sn-glycerol 3-phosphate => Diphosphate + CDP-1,2-dioctadecanoylglycerol  (cytosol)

36. CDP-Diacylglycerol pyrophostatase (n-C18:0) (CDAPPA180), EC 3.6.1.26
   CDP-1,2-dioctadecanoylglycerol + H2O => 2 H+ + CMP C9H12N3O8P + 1,2-dioctadecanoyl-sn-glycerol 3-phosphate  (cytosol)

37. Phosphatidate phosphatase (n-C18:0) (PAPA180)
   H2O + 1,2-dioctadecanoyl-sn-glycerol 3-phosphate => Phosphate + 1,2-Diacyl-sn-glycerol (dioctadecanoyl, n-C18:0)  (cytosol)

38. Diacylglycerol kinase (n-C18:0) (DAGK180)
   1,2-Diacyl-sn-glycerol (dioctadecanoyl, n-C18:0) + ATP C10H12N5O13P3 => ADP C10H12N5O10P2 + H+ + 1,2-dioctadecanoyl-sn-glycerol 3-phosphate  (cytosol)

39. Phosphatidylglycerol synthase (n-C18:0) (PGSA180), EC 2.7.8.5
   CDP-1,2-dioctadecanoylglycerol + Glycerol 3-phosphate => Phosphatidylglycerophosphate (dioctadecanoyl, n-C18:0) + H+ + CMP C9H12N3O8P  (cytosol)

40. Phosphatidylglycerol phosphate phosphatase (n-C18:0) (PGPP180), EC 3.1.3.27
   H2O + Phosphatidylglycerophosphate (dioctadecanoyl, n-C18:0) => Phosphatidylglycerol (dioctadecanoyl, n-C18:0) + Phosphate  (cytosol)

41. Lysophospholipase L2 (acyltransferase, 2-acyl-glycerophosphoethanolamine, n-C18:0) (LPLIPAL2ATE180)
   2-Acyl-sn-glycero-3-phosphoethanolamine (n-C18:0) + Phosphatidylglycerol (dioctadecanoyl, n-C18:0) => Sn-Glycero-3-phosphoethanolamine + Acyl phosphatidylglycerol (n-C18:0)  (cytosol)

42. Lysophospholipase L2 (acyltransferase, 2-acyl-glycerophosphoglycerol, n-C18:0) (LPLIPAL2ATG180)
   2-Acyl-sn-glycero-3-phosphoglycerol (n-C18:0) + Phosphatidylglycerol (dioctadecanoyl, n-C18:0) => Glycerophosphoglycerol + Acyl phosphatidylglycerol (n-C18:0)  (cytosol)

43. Phosphatidylserine syntase (n-C18:0) (PSSA180), EC 2.7.8.8
   CDP-1,2-dioctadecanoylglycerol + ser-L => H+ + Phosphatidylserine (dioctadecanoyl, n-C18:0) + CMP C9H12N3O8P  (cytosol)

44. Phosphatidylserine decarboxylase (n-C18:0) (PSD180), EC 4.1.1.65
   H+ + Phosphatidylserine (dioctadecanoyl, n-C18:0) => CO2 + Phosphatidylethanolamine (dioctadecanoyl, n-C18:0)  (cytosol)

45. Glycerol-3-phosphate acyltransferase (C18:1) (G3PAT181), EC 2.3.1.15
   Glycerol 3-phosphate + Cis-octadec-11-enoyl-[acyl-carrier protein] (n-C18:1) => 1-octadec-11-enoyl-sn-glycerol 3-phosphate + ACP  (cytosol)

46. 1-octadec-7-enoyl-sn-glycerol 3-phosphate O-acyltransferase (n-C18:1) (AGPAT181), EC 2.3.1.51
   1-octadec-11-enoyl-sn-glycerol 3-phosphate + Cis-octadec-11-enoyl-[acyl-carrier protein] (n-C18:1) => 1,2-dioctadec-11-enoyl-sn-glycerol 3-phosphate + ACP  (cytosol)

47. CDP-diacylglycerol synthetase (n-C18:1) (DASYN181), EC 2.7.7.41
   CTP C9H12N3O14P3 + H+ + 1,2-dioctadec-11-enoyl-sn-glycerol 3-phosphate => CDP-1,2-dioctadec-11-enoylglycerol + Diphosphate  (cytosol)

48. CDP-Diacylglycerol pyrophostatase (n-C18:1) (CDAPPA181), EC 3.6.1.26
   CDP-1,2-dioctadec-11-enoylglycerol + H2O => 1,2-dioctadec-11-enoyl-sn-glycerol 3-phosphate + 2 H+ + CMP C9H12N3O8P  (cytosol)

49. Phosphatidate phosphatase (n-C18:1) (PAPA181)
   H2O + 1,2-dioctadec-11-enoyl-sn-glycerol 3-phosphate => 1,2-Diacyl-sn-glycerol (dioctadec-11-enoyl, n-C18:1) + Phosphate  (cytosol)

50. Diacylglycerol kinase (n-C18:1) (DAGK181)
   1,2-Diacyl-sn-glycerol (dioctadec-11-enoyl, n-C18:1) + ATP C10H12N5O13P3 => 1,2-dioctadec-11-enoyl-sn-glycerol 3-phosphate + ADP C10H12N5O10P2 + H+  (cytosol)

51. Phosphatidylglycerol synthase (n-C18:1) (PGSA181), EC 2.7.8.5
   CDP-1,2-dioctadec-11-enoylglycerol + Glycerol 3-phosphate => H+ + CMP C9H12N3O8P + Phosphatidylglycerophosphate (dioctadec-11-enoyl, n-C18:1)  (cytosol)

52. Phosphatidylglycerol phosphate phosphatase (n-C18:1) (PGPP181), EC 3.1.3.27
   H2O + Phosphatidylglycerophosphate (dioctadec-11-enoyl, n-C18:1) => Phosphate + Phosphatidylglycerol (dioctadec-11-enoyl, n-C18:1)  (cytosol)

53. Lysophospholipase L2 (acyltransferase, 2-acyl-glycerophosphoethanolamine, n-C18:1) (LPLIPAL2ATE181)
   2-Acyl-sn-glycero-3-phosphoethanolamine (n-C18:1) + Phosphatidylglycerol (dioctadec-11-enoyl, n-C18:1) => Sn-Glycero-3-phosphoethanolamine + Acyl phosphatidylglycerol (n-C18:1)  (cytosol)

54. Lysophospholipase L2 (acyltransferase, 2-acyl-glycerophosphoglycerol, n-C18:1) (LPLIPAL2ATG181)
   2-Acyl-sn-glycero-3-phosphoglycerol (n-C18:1) + Phosphatidylglycerol (dioctadec-11-enoyl, n-C18:1) => Glycerophosphoglycerol + Acyl phosphatidylglycerol (n-C18:1)  (cytosol)

55. Phosphatidylserine syntase (n-C18:1) (PSSA181), EC 2.7.8.8
   CDP-1,2-dioctadec-11-enoylglycerol + ser-L => H+ + Phosphatidylserine (dioctadec-11-enoyl, n-C18:1) + CMP C9H12N3O8P  (cytosol)

56. Phosphatidylserine decarboxylase (n-C18:1) (PSD181), EC 4.1.1.65
   H+ + Phosphatidylserine (dioctadec-11-enoyl, n-C18:1) => CO2 + Phosphatidylethanolamine (dioctadec-11-enoyl, n-C18:1)  (cytosol)

57. Cyclopropane fatty acid synthase (Phosphatidylethanolamine, n-C18:0) (CFAS180E), EC 2.1.1.79
   2 S-Adenosyl-L-methionine + Phosphatidylethanolamine (dioctadec-11-enoyl, n-C18:1) => Cyclopropane phosphatidylethanolamine (dioctadec-11,12-cyclo-anoyl, n-C18:0 cyclo) + 2 H+ + 2 S-Adenosyl-L-homocysteine  (cytosol)

58. Phosphatidylglycerol synthase (n-C12:0) (PGSA120), EC 2.7.8.5
   CDP-1,2-didodecanoylglycerol + Glycerol 3-phosphate => H+ + CMP C9H12N3O8P + Phosphatidylglycerophosphate (didodecanoyl, n-C12:0)  (cytosol)

59. Phosphatidylglycerol synthase (n-C16:1) (PGSA161), EC 2.7.8.5
   CDP-1,2-dihexadec-9-enoylglycerol + Glycerol 3-phosphate => H+ + Phosphatidylglycerophosphate (dihexadec-9-enoyl, n-C16:1) + CMP C9H12N3O8P  (cytosol)

60. Phosphatidylglycerol phosphate phosphatase (n-C16:1) (PGPP161), EC 3.1.3.27
   H2O + Phosphatidylglycerophosphate (dihexadec-9-enoyl, n-C16:1) => Phosphate + Phosphatidylglycerol (dihexadec-9-enoyl, n-C16:1)  (cytosol)

61. Lysophospholipase L2 (acyltransferase, 2-acyl-glycerophosphoethanolamine, n-C16:1) (LPLIPAL2ATE161)
   2-Acyl-sn-glycero-3-phosphoethanolamine (n-C16:1) + Phosphatidylglycerol (dihexadec-9-enoyl, n-C16:1) => Sn-Glycero-3-phosphoethanolamine + Acyl phosphatidylglycerol (n-C16:1)  (cytosol)

62. Phosphatidylserine syntase (n-C14:1) (PSSA141)
   CDP-1,2-ditetradec-7-enoylglycerol + ser-L => H+ + Phosphatidylserine (ditetradec-7-enoyl, n-C14:1) + CMP C9H12N3O8P  (cytosol)

63. Phosphatidylserine decarboxylase (n-C14:1) (PSD141)
   H+ + Phosphatidylserine (ditetradec-7-enoyl, n-C14:1) => CO2 + Phosphatidylethanolamine (ditetradec-7-enoyl, n-C14:1)  (cytosol)

64. Lysophospholipase L2 (acyltransferase, 2-acyl-glycerophosphoglycerol, n-C14:0) (LPLIPAL2ATG140)
   2-Acyl-sn-glycero-3-phosphoglycerol (n-C14:0) + Phosphatidylglycerol (ditetradecanoyl, n-C14:0) => Glycerophosphoglycerol + Acyl phosphatidylglycerol (n-C14:0)  (cytosol)

65. Phosphatidylserine syntase (n-C14:0) (PSSA140)
   CDP-1,2-ditetradecanoylglycerol + ser-L => H+ + Phosphatidylserine (ditetradecanoyl, n-C14:0) + CMP C9H12N3O8P  (cytosol)

66. Phosphatidylserine decarboxylase (n-C14:0) (PSD140)
   H+ + Phosphatidylserine (ditetradecanoyl, n-C14:0) => CO2 + Phosphatidylethanolamine (ditetradecanoyl, n-C14:0)  (cytosol)

67. Apolipoprotein N-acyltransferase (phosphatidylethanolamine, periplasm) (ALPATE160pp)
   Applipoprotein + Phosphatidylethanolamine (dihexadecanoyl, n-C16:0) => 2-Acyl-sn-glycero-3-phosphoethanolamine (n-C16:0) + Lipoprotein  (periplasm)

68. Diacylglycerol kinase (n-C16:0) (DAGK160), EC 2.7.1.107
   1,2-Diacyl-sn-glycerol (dihexadecanoyl, n-C16:0) + ATP C10H12N5O13P3 => ADP C10H12N5O10P2 + H+ + 1,2-dihexadecanoyl-sn-glycerol 3-phosphate  (cytosol)

69. Glycerophosphodiester phosphodiesterase (Glycerophosphocholine) (GPDDA1), EC 3.1.4.2, 3.1.4.46
   Sn-Glycero-3-phosphocholine + H2O => Choline C5H14NO + H+ + Glycerol 3-phosphate  (cytosol)

70. Glycerophosphodiester phosphodiesterase (Glycerophosphocholine) (GPDDA1pp), EC 3.1.4.2, 3.1.4.46
   Sn-Glycero-3-phosphocholine + H2O => Glycerol 3-phosphate + Choline C5H14NO + H+  (periplasm)

71. Glycerophosphodiester phosphodiesterase (Glycerophosphoserine) (GPDDA3), EC 3.1.4.46
   Glycerophosphoserine + H2O => H+ + ser-L + Glycerol 3-phosphate  (cytosol)

72. Phosphatidylserine syntase (n-C12:0) (PSSA120), EC 2.7.8.8
   CDP-1,2-didodecanoylglycerol + ser-L => H+ + Phosphatidylserine (didodecanoyl, n-C12:0) + CMP C9H12N3O8P  (cytosol)

73. Phosphatidylserine decarboxylase (n-C12:0) (PSD120), EC 4.1.1.65
   H+ + Phosphatidylserine (didodecanoyl, n-C12:0) => CO2 + Phosphatidylethanolamine (didodecanoyl, n-C12:0)  (cytosol)

74. Phosphatidylserine syntase (n-C16:1) (PSSA161), EC 2.7.8.8
   CDP-1,2-dihexadec-9-enoylglycerol + ser-L => H+ + Phosphatidylserine (dihexadec-9-enoyl, n-C16:1) + CMP C9H12N3O8P  (cytosol)

75. Phosphatidylserine decarboxylase (n-C16:1) (PSD161), EC 4.1.1.65
   H+ + Phosphatidylserine (dihexadec-9-enoyl, n-C16:1) => CO2 + Phosphatidylethanolamine (dihexadec-9enoyl, n-C16:1)  (cytosol)

76. Cyclopropane fatty acid synthase (Phosphatidylethanolamine, n-C16:0) (CFAS160E), EC 2.1.1.79
   2 S-Adenosyl-L-methionine + Phosphatidylethanolamine (dihexadec-9enoyl, n-C16:1) => 2 H+ + Cyclopropane phosphatidylethanolamine (dihexadec-9,10-cyclo-anoyl, n-C16:0 cyclo) + 2 S-Adenosyl-L-homocysteine  (cytosol)

77. Glycerophosphodiester phosphodiesterase (Glycerophosphoserine) (GPDDA3pp), EC 3.1.4.46
   Glycerophosphoserine + H2O => Glycerol 3-phosphate + ser-L + H+  (periplasm)

78. Glycerophosphodiester phosphodiesterase (Glycerophosphoinositol) (GPDDA5), EC 3.1.4.44
   Sn-Glycero-3-phospho-1-inositol + H2O => H+ + Myo-Inositol + Glycerol 3-phosphate  (cytosol)

79. Glycerophosphodiester phosphodiesterase (Glycerophosphoinositol) (GPDDA5pp), EC 3.1.4.44
   Sn-Glycero-3-phospho-1-inositol + H2O => Glycerol 3-phosphate + Myo-Inositol + H+  (periplasm)

80. Lysophospholipase L1 (2-acylglycerophosphotidate, n-C14:0) (periplasm) (LPLIPAL1A140pp), EC 3.1.1.5
   1-tetradecanoyl-sn-glycerol 3-phosphate + H2O => Tetradecanoate (n-C14:0) + Glycerol 3-phosphate + H+  (periplasm)

81. Lysophospholipase L1 (2-acylglycerophosphoglycerol, n-C12:0) (periplasm) (LPLIPAL1G120pp)
   1-Acyl-sn-glycero-3-phosphoglycerol (n-C12:0) + H2O => Dodecanoate (n-C12:0) + H+ + Glycerophosphoglycerol  (periplasm)

82. Glycerophosphodiester phosphodiesterase (Glycerophosphoglycerol) (GPDDA4pp), EC 3.1.4.46
   Glycerophosphoglycerol + H2O => Glycerol 3-phosphate + Glycerol + H+  (periplasm)

83. Cardiolipin synthase (periplasmic, n-C12:0) (CLPNS120pp)
   2 Phosphatidylglycerol (didodecanoyl, n-C12:0) <=> Glycerol + Cardiolipin (tetradodecanoyl, n-C12:0)  (periplasm)

84. Cardiolipin hydrolase (periplasm, n-C12:0) (CLPNH120pp)
   Cardiolipin (tetradodecanoyl, n-C12:0) + H2O => Phosphatidylglycerol (didodecanoyl, n-C12:0) + 1,2-didodecanoyl-sn-glycerol 3-phosphate + H+  (periplasm)

85. Phosphatidate phosphatase (periplasmic, n-C12:0) (PAPA120pp)
   H2O + 1,2-didodecanoyl-sn-glycerol 3-phosphate => 1,2-Diacyl-sn-glycerol (didodecanoyl, n-C12:0) + Phosphate  (periplasm)

86. Phospholipase A1 (phosphatidate, n-C12:0) (periplasm) (PLIPA1A120pp), EC 3.1.1.32
   H2O + 1,2-didodecanoyl-sn-glycerol 3-phosphate => Dodecanoate (n-C12:0) + 2-dodecanoyl-sn-glycerol 3-phosphate  (periplasm)

87. Phospholipase A2 (phosphatidate, n-C12:0) (periplasm) (PLIPA2A120pp), EC 3.1.1.4
   H2O + 1,2-didodecanoyl-sn-glycerol 3-phosphate => Dodecanoate (n-C12:0) + 1-dodecanoyl-sn-glycerol 3-phosphate + H+  (periplasm)

88. Lysophospholipase L1 (2-acylglycerophosphotidate, n-C12:0) (periplasm) (LPLIPAL1A120pp), EC 3.1.1.5
   1-dodecanoyl-sn-glycerol 3-phosphate + H2O => Glycerol 3-phosphate + Dodecanoate (n-C12:0) + H+  (periplasm)

89. Phospholipase A1 (phosphatidylglycerol, n-C12:0) (periplasm) (PLIPA1G120pp)
   H2O + Phosphatidylglycerol (didodecanoyl, n-C12:0) => Dodecanoate (n-C12:0) + H+ + 2-Acyl-sn-glycero-3-phosphoglycerol (n-C12:0)  (periplasm)

90. Cardiolipin synthase (periplasmic, n-C14:0) (CLPNS140pp)
   2 Phosphatidylglycerol (ditetradecanoyl, n-C14:0) <=> Glycerol + Cardiolipin (tetratetradecanoyl, n-C14:0)  (periplasm)

91. Cardiolipin hydrolase (periplasm, n-C14:0) (CLPNH140pp)
   Cardiolipin (tetratetradecanoyl, n-C14:0) + H2O => Phosphatidylglycerol (ditetradecanoyl, n-C14:0) + 1,2-ditetradecanoyl-sn-glycerol 3-phosphate + H+  (periplasm)

92. Phosphatidate phosphatase (periplasmic, n-C14:0) (PAPA140pp)
   H2O + 1,2-ditetradecanoyl-sn-glycerol 3-phosphate => 1,2-Diacyl-sn-glycerol (ditetradecanoyl, n-C14:0) + Phosphate  (periplasm)

93. Phospholipase A1 (phosphatidate, n-C14:0) (periplasm) (PLIPA1A140pp), EC 3.1.1.32
   H2O + 1,2-ditetradecanoyl-sn-glycerol 3-phosphate => Tetradecanoate (n-C14:0) + 2-tetradecanoyl-sn-glycerol 3-phosphate  (periplasm)

94. Phospholipase A1 (phosphatidylglycerol, n-C14:0) (periplasm) (PLIPA1G140pp)
   H2O + Phosphatidylglycerol (ditetradecanoyl, n-C14:0) => 2-Acyl-sn-glycero-3-phosphoglycerol (n-C14:0) + Tetradecanoate (n-C14:0) + H+  (periplasm)

95. Phospholipase A2 (phosphatidylglycerol, n-C14:0) (periplasm) (PLIPA2G140pp)
   H2O + Phosphatidylglycerol (ditetradecanoyl, n-C14:0) => Tetradecanoate (n-C14:0) + H+ + 1-Acyl-sn-glycero-3-phosphoglycerol (n-C14:0)  (periplasm)

96. Lysophospholipase L1 (2-acylglycerophosphoglycerol, n-C14:0) (periplasm) (LPLIPAL1G140pp)
   1-Acyl-sn-glycero-3-phosphoglycerol (n-C14:0) + H2O => Tetradecanoate (n-C14:0) + H+ + Glycerophosphoglycerol  (periplasm)

97. Cardiolipin synthase (periplasmic, n-C14:1) (CLPNS141pp)
   2 Phosphatidylglycerol (ditetradec-7-enoyl, n-C14:1) <=> Cardiolipin (tetratetradec-7-enoyl, n-C14:1) + Glycerol  (periplasm)

98. Cardiolipin hydrolase (periplasm, n-C14:1) (CLPNH141pp)
   Cardiolipin (tetratetradec-7-enoyl, n-C14:1) + H2O => Phosphatidylglycerol (ditetradec-7-enoyl, n-C14:1) + 1,2-ditetradec-7-enoyl-sn-glycerol 3-phosphate + H+  (periplasm)

99. Phosphatidate phosphatase (periplasmic, n-C14:1) (PAPA141pp)
   H2O + 1,2-ditetradec-7-enoyl-sn-glycerol 3-phosphate => Phosphate + 1,2-Diacyl-sn-glycerol (ditetradec-7-enoyl, n-C14:1)  (periplasm)

100. Phospholipase A1 (phosphatidate, n-C14:1) (periplasm) (PLIPA1A141pp), EC 3.1.1.32
   H2O + 1,2-ditetradec-7-enoyl-sn-glycerol 3-phosphate => 2-tetradec-7-enoyl-sn-glycerol 3-phosphate + Tetradecenoate (n-C14:1)  (periplasm)

101. Phospholipase A2 (phosphatidate, n-C14:1) (periplasm) (PLIPA2A141pp), EC 3.1.1.4
   H2O + 1,2-ditetradec-7-enoyl-sn-glycerol 3-phosphate => Tetradecenoate (n-C14:1) + 1-tetradec-7-enoyl-sn-glycerol 3-phosphate + H+  (periplasm)

102. Lysophospholipase L1 (2-acylglycerophosphotidate, n-C14:1) (periplasm) (LPLIPAL1A141pp), EC 3.1.1.5
   1-tetradec-7-enoyl-sn-glycerol 3-phosphate + H2O => Glycerol 3-phosphate + Tetradecenoate (n-C14:1) + H+  (periplasm)

103. Phospholipase A1 (phosphatidylglycerol, n-C14:1) (periplasm) (PLIPA1G141pp)
   H2O + Phosphatidylglycerol (ditetradec-7-enoyl, n-C14:1) => 2-Acyl-sn-glycero-3-phosphoglycerol (n-C14:1) + Tetradecenoate (n-C14:1) + H+  (periplasm)

104. Phospholipase A2 (phosphatidylglycerol, n-C14:1) (periplasm) (PLIPA2G141pp)
   H2O + Phosphatidylglycerol (ditetradec-7-enoyl, n-C14:1) => 1-Acyl-sn-glycero-3-phosphoglycerol (n-C14:1) + Tetradecenoate (n-C14:1) + H+  (periplasm)

105. Lysophospholipase L1 (2-acylglycerophosphoglycerol, n-C14:1) (periplasm) (LPLIPAL1G141pp)
   1-Acyl-sn-glycero-3-phosphoglycerol (n-C14:1) + H2O => Tetradecenoate (n-C14:1) + H+ + Glycerophosphoglycerol  (periplasm)

106. Cardiolipin synthase (periplasmic, n-C16:0) (CLPNS160pp)
   2 Phosphatidylglycerol (dihexadecanoyl, n-C16:0) <=> Cardiolipin (tetrahexadecanoyl, n-C16:0) + Glycerol  (periplasm)

107. Cardiolipin hydrolase (periplasm, n-C16:0) (CLPNH160pp)
   Cardiolipin (tetrahexadecanoyl, n-C16:0) + H2O => Phosphatidylglycerol (dihexadecanoyl, n-C16:0) + 1,2-dihexadecanoyl-sn-glycerol 3-phosphate + H+  (periplasm)

108. Phosphatidate phosphatase (periplasmic, n-C16:0) (PAPA160pp), EC 3.1.3.4
   H2O + 1,2-dihexadecanoyl-sn-glycerol 3-phosphate => Phosphate + 1,2-Diacyl-sn-glycerol (dihexadecanoyl, n-C16:0)  (periplasm)

109. Phospholipase A1 (phosphatidate, n-C16:0) (periplasm) (PLIPA1A160pp), EC 3.1.1.32
   H2O + 1,2-dihexadecanoyl-sn-glycerol 3-phosphate => 2-hexadecanoyl-sn-glycerol 3-phosphate + Hexadecanoate (n-C16:0)  (periplasm)